One subsystem of Diaphorobacter-nitroreducens (paromita98/RECONSTRUCTION-OF-GENOME-SCALE-METABOLIC-MODEL), a genome-scale metabolic model of Diaphorobacter nitroreducens: 7 reactions and 3 genes.

1. 2-dehydropantoate formaldehyde-lyase (3-methyl-2-oxobutanoate-forming), EC 2.1.2.11
   Formaldehyde + 3-Methyl-2-oxobutanoate → 2-Dehydropantoate  (cytosol)
   Genes: NZ_CP016278_1_3978207_3977329

2. 5,10-Methylenetetrahydrofolate:3-methyl-2-oxobutanoate hydroxymethyltransferase, EC 2.1.2.11
   H2O + 5-10-Methylenetetrahydrofolate + 3-Methyl-2-oxobutanoate ⇌ Tetrahydrofolate + 2-Dehydropantoate  (cytosol)
   Genes: NZ_CP016278_1_3978207_3977329

3. (R)-Pantoate:NADP+ 2-oxidoreductase, EC 1.1.1.169
   NADP + Pantoate ⇌ H+ + NADPH + 2-Dehydropantoate  (cytosol)

4. (R)-Pantoate:beta-alanine ligase (AMP-forming), EC 6.3.2.1
   ATP + beta-Alanine + Pantoate → PPi + 2 H+ + AMP + PAN  (cytosol)
   Genes: NZ_CP016278_1_3977309_3976440

5. ATP:pantothenate 4'-phosphotransferase, EC 2.7.1.33
   ATP + PAN → H+ + ADP + 4-phosphopantothenate  (cytosol)
   Genes: NZ_CP016278_1_2675314_2674544

6. ATP:pantothenate 4'-phosphotransferase, EC 2.7.1.33
   ATP + Pantetheine → H+ + ADP + Phosphopantetheine  (cytosol)
   Genes: NZ_CP016278_1_2675314_2674544

7. ATP:pantothenate 4'-phosphotransferase, EC 2.7.1.33
   ATP + N-Pantothenoylcysteine → H+ + ADP + (R)-4'-Phosphopantothenoyl-L-cysteine  (cytosol)
   Genes: NZ_CP016278_1_2675314_2674544

Genes: NZ_CP016278_1_3978207_3977329, NZ_CP016278_1_3977309_3976440, NZ_CP016278_1_2675314_2674544

Subsystem: phosphopantothenate biosynthesis I